molybdenum cofactor biosynthesis in an organism or community that the file does not name
Subsystem of iSMUL-20150609-smul33 (euba/BacArena), a genome-scale metabolic model of an organism or community that the file does not name. It holds 3 reactions and 5 genes.

reaction | equation | compartment | EC | gene rule | PMID
molybdopterin adenylyltransferase EC-2.7.7.75 | H+ + molybdopterin + ATP -> diphosphate + molybdopterin adenine dinucleotide | cytosol | - | SMUL_1916 | -
molybdopterin molybdotransferase EC-2.10.1.1 | molybdopterin adenine dinucleotide + H+ + molybdate -> AMP + H2O + MoO2-molybdopterin cofactor | cytosol | - | SMUL_0221 or SMUL_1664 or SMUL_2991 | -
cyclic pyranopterin phosphate synthase EC-4.1.99.18 | GTP -> diphosphate + cyclic pyranopterin phosphate | cytosol | - | SMUL_0220 | -